1950481.0 (lanl/friendlyNets), a genome-scale metabolic model of Bacteroidales bacterium UBA3300: subsystems with one or two reactions
The model file names no subsystems; reactions are grouped by the subsystem or pathway that their identifiers have in BiGG, VMH, KEGG or MetaCyc, so a group may be only a fragment of its pathway.

Biosynthesis of siderophore group nonribosomal peptides
- H2O + Isochorismate -> Pyruvate + 2,3-Dihydroxy-2,3-dihydrobenzoate in the cytosol. Isochorismate pyruvate-hydrolase (EC 3.3.2.1), encoded by MDA3822541.1 or MDA3821622.1.

glycerol-3-phosphate to cytochrome bo oxidase electron transfer
- Glycerol-3-phosphate + Ubiquinone-8 -> Glycerone-phosphate + Ubiquinol-8 in the cytosol. sn-glycerol 3-phosphate:ubiquinone-8 oxidoreductase (EC 1.1.5.3, 1.1.99.5), encoded by MDA3821219.1.
- Glycerol-3-phosphate + 2-Demethylmenaquinone 8 -> Glycerone-phosphate + 2-Demethylmenaquinol 8 in the cytosol. anaerobic glycerol-3-phosphate dehydrogenase (EC 1.1.5.3, 1.1.99.5), encoded by MDA3821219.1.

superpathway of (Kdo)2-lipid A biosynthesis
- D-Arabinose5-phosphate <-> D-Ribulose5-phosphate in the cytosol. D-arabinose-5-phosphate aldose-ketose-isomerase (EC 5.3.1.13), encoded by MDA3822542.1 or MDA3822059.1 or MDA3822387.1.

D-arabinose degradation II
- D-Arabinose <-> D-Ribulose in the cytosol. D-arabinose aldose-ketose-isomerase (EC 5.3.1.3), encoded by MDA3822173.1.

Taurine and hypotaurine metabolism
- ATP + Acetate <-> Acetylphosphate + ADP in the cytosol. ATP:acetate phosphotransferase (EC 2.7.2.1, 2.7.2.15), encoded by MDA3821058.1.
- Phosphate + Acetyl-CoA <-> CoA + Acetylphosphate in the cytosol. acetyl-CoA:phosphate acetyltransferase (EC 2.3.1.8), encoded by MDA3822096.1 or MDA3821059.1.

2-deoxy-D-glucose 6-phosphate degradation
- 2-Deoxy-D-gluconate + NAD <-> 3-Dehydro-2-deoxy-D-gluconate + NADH + H+ in the cytosol. 2-deoxy-D-gluconate 3-dehydrogenase (EC 1.1.1.125), encoded by MDA3824285.1.
- 2-Deoxy-D-glucose 6-phosphate + H2O -> 2-Deoxy-D-glucose + Phosphate + H+ in the cytosol. 2-Deoxy-D-glucose 6-phosphate phosphohydrolase (EC 3.1.3.68), encoded by MDA3823917.1.

Cyanoamino acid metabolism
- L-3-Cyanoalanine + L-Glutamate <-> gamma-Glutamyl-beta-cyanoalanine + H2O in the cytosol. (5-Glutamyl)-peptide:amino-acid 5-glutamyltransferase (EC 2.3.2.2), encoded by MDA3821278.1.

L-lysine biosynthesis I
- L-Aspartate4-semialdehyde + Pyruvate -> Dihydrodipicolinate + 2 H2O + H+ in the cytosol. L-Aspartate-4-semialdehyde hydro-lyase (adding pyruvate and cyclizing) (EC 4.2.1.52), encoded by MDA3823982.1.

glycerol degradation I
- Glycerol [cytosol] <-> Glycerol [extracellular space]. glycerol transport in/out via diffusion reversible, encoded by MDA3821916.1.

L-idonate degradation
- GLCN + NADP <-> 5-Dehydrogluconate + NADPH + H+ in the cytosol. D-Gluconate:NADP+ 5-oxidoreductase (EC 1.1.1.69), encoded by MDA3823771.1.

superoxide radicals degradation
- O2 + H2O2 -> 2 O2- + 2 H+ in the cytosol. Superoxide:superoxide oxidoreductase (EC 1.15.1.1), encoded by MDA3823920.1.

choline-O-sulfate degradation
- Choline sulfate + H2O -> Choline + Sulfate + H+ in the cytosol. Choline sulfate sulfohydrolase (EC 3.1.6.6), encoded by MDA3823886.1 or MDA3821777.1 or MDA3824120.1.

Lipid A-core biosynthesis (E. coli K-12)
- kdo2-lipid a + 3 H+ + ADP-L-glycero-D-manno-heptose -> ADP + heptosyl-kdo2-lipidA in the cytosol. heptosyltransferase I (LPS core synthesis) (EC 2.4.-.-), no gene assigned.
- ADP-L-glycero-D-manno-heptose + heptosyl-kdo2-lipidA <-> heptosyl-heptosyl-kdo2-lipidA + ADP in the cytosol. heptosyltransferase II (LPS core synthesis) (EC 2.-.-.-), encoded by MDA3822397.1.

ATP biosynthesis
- ADP [cytosol] + Phosphate [cytosol] + 4 H+ [extracellular space] <-> H2O [cytosol] + ATP [cytosol] + 3 H+ [cytosol]. F(1)-ATPase (EC 3.6.3.14, 7.1.2.2), encoded by MDA3821774.1 or MDA3821773.1 or (MDA3821502.1 and (MDA3821872.1 or MDA3822400.1 or MDA3824092.1) and (MDA3821871.1 or MDA3824093.1 or MDA3821500.1) and (MDA3821873.1 or MDA3822399.1) and MDA3821501.1) or MDA3821775.1.

Tyrosine metabolism
- H+ + Fumarate + Acetoacetate <-> Fumarylacetoacetate + H2O in the cytosol. 4-fumarylacetoacetate fumarylhydrolase (EC 3.7.1.2), encoded by MDA3821479.1.

D-Alanine metabolism
- L-Alanine <-> D-Alanine in the cytosol. alanine racemase (EC 5.1.1.1), encoded by MDA3822916.1 or MDA3823062.1 or MDA3821612.1.
- ATP + 2 D-Alanine -> ADP + Phosphate + H+ + Ala-Ala in the cytosol. D-AlanineD-Alanine ligase (ADP-forming) (EC 6.3.2.4), encoded by MDA3823264.1.

superpathway of methylglyoxal degradation
- D-Lactate + Ubiquinone-8 -> Pyruvate + Ubiquinol-8 in the cytosol. D-lactate dehydrogenase (EC 1.1.-.-, 1.1.2.4, 1.1.5.-), encoded by MDA3821130.1.

aerobic respiration I (cytochrome c)
- NADH + H+ + Ubiquinone-8 -> NAD + Ubiquinol-8 in the cytosol. dihydronicotinamide adenine dinucleotide-coenzyme Q reductase (EC 1.6.5.2, 1.6.5.3, 1.6.5.9), encoded by MDA3823234.1.
- Succinate + Ubiquinone-8 <-> Fumarate + Ubiquinol-8 in the cytosol. fumarate reductase complex (i.e. FRD, involved in anaerobic respiration, repressed in aerobic respiration) (EC 1.3.5.1, 1.3.99.1), encoded by MDA3822668.1 or MDA3822666.1 or MDA3822667.1.

fructoselysine and psicoselysine degradation
- psicoselysine <-> fructoselysine in the cytosol. fructoselysine 3-epimerase (EC 5.1.3.41), encoded by MDA3823071.1.

Synthesis and degradation of ketone bodies
- Succinyl-CoA + Acetoacetate <-> Succinate + Acetoacetyl-CoA in the cytosol. succinyl-CoA:acetoacetate CoA-transferase (EC 2.8.3.5), encoded by MDA3821766.1 and MDA3821767.1.
- Acetyl-CoA + Acetoacetate -> HMG-CoA in the cytosol. (S)-3-hydroxy-3-methylglutaryl-CoA acetoacetate-lyase (acetyl-CoA-forming) (EC 4.1.3.4), no gene assigned.

Selenocompound metabolism
- Selenide + H2O + ATP -> Selenophosphate + Phosphate + AMP + 2 H+ in the cytosol. ATP:selenide, water phosphotransferase (EC 2.7.9.3), encoded by MDA3824139.1.

pyruvate to cytochrome bo oxidase electron transfer
- H2O + Pyruvate + Ubiquinone-8 -> CO2 + Acetate + Ubiquinol-8 in the cytosol. pyruvic (cytochrome b1) dehydrogenase (EC 1.2.2.2, 1.2.5.1), encoded by MDA3823910.1.

long-chain fatty acid activation
- ATP + CoA + ocdca -> PPi + AMP + H+ + strcoa in the cytosol. acyl-coenzyme A ligase (EC 6.2.1.3), encoded by MDA3822228.1 or MDA3822925.1 or MDA3821412.1.
- ATP + CoA + Myristic acid -> PPi + AMP + H+ + Myristoyl-CoA in the cytosol. acyl-coenzyme A ligase (EC 6.2.1.3), encoded by MDA3822228.1 or MDA3822925.1 or MDA3821412.1.

Caprolactam degradation
- 2-Oxepanone + H2O <-> 6-Hydroxyhexanoate + H+ in the cytosol. epsilon-Caprolactone lactonohydrolase (EC 3.1.1.-, 3.1.1.17), encoded by MDA3822321.1.

trehalose biosynthesis I
- UDP-glucose + D-glucose-6-phosphate <-> UDP + Trehalose 6-phosphate in the cytosol. UDPglucose:D-glucose-6-phosphate 1-alpha-D-glucosyltransferase (EC 2.4.1.15), encoded by MDA3824172.1.

D-Glutamine and D-glutamate metabolism
- D-Glutamate + UDP-N-acetylmuramoyl-L-alanine + ATP -> ADP + Phosphate + H+ + UDP-N-acetylmuramoyl-L-alanyl-D-glutamate in the cytosol. UDP-N-acetylmuramoyl-L-alanine:D-glutamate ligase(ADP-forming) (EC 6.3.2.9), encoded by MDA3823563.1.

beta-Alanine metabolism
- beta-Alanine + NADH + 2 H+ <-> 3-Aminopropanal + H2O + NAD in the cytosol. 3-aminopropanal:NAD+ oxidoreductase (EC 1.2.1.-, 1.2.1.19, 1.2.1.3), encoded by MDA3824290.1.

Aminobenzoate degradation
- 4-Nitrophenyl phosphate + H2O -> PNP + Phosphate in the cytosol. 4-Nitrophenyl phosphate phosphohydrolase (EC 3.1.3.1, 3.1.3.2, 3.1.3.41), encoded by MDA3821247.1 or MDA3823014.1.

superpathway of histidine, purine, and pyrimidine biosynthesis
- S-Dihydroorotate + Ubiquinone-8 -> Orotate + Ubiquinol-8 in the cytosol. (S)-dihydroorotate:quinone oxidoreductase (EC 1.3.3.1, 1.3.5.2), encoded by MDA3823057.1.

muropeptide degradation
- L-alanine-D-glutamate <-> L-alanine-L-glutamate in the cytosol. L-alanyl-gamma-glutamate epimerase (EC 5.1.1.-, 5.1.1.20), encoded by MDA3824279.1.

sedoheptulose bisphosphate bypass
- ATP + Sedoheptulose7-phosphate -> ADP + H+ + Sedoheptulose 1,7-bisphosphate in the cytosol. ATP:Sedoheptulose 7-phosphate 1-phosphotransferase (EC 2.7.1.11), encoded by MDA3823722.1 or MDA3821417.1 or MDA3822058.1.

enterobacterial common antigen biosynthesis
- dTDP-4-amino-4,6-dideoxy-D-galactose + 2-Oxoglutarate <-> L-Glutamate + dTDP-4-oxo-6-deoxy-D-glucose in the cytosol. dTDP-4-amino-4,6-dideoxy-D-galactose:2-oxoglutarate aminotransferase (EC 2.6.1.-, 2.6.1.33, 2.6.1.59), encoded by MDA3823486.1.

methanogenesis from trimethylamine
- (CH3)3N + MttC-Proteins + H+ <-> (CH3)2NH + Methylated-MttC-Proteins in the cytosol. trimethylamine-corrinoid protein Co-methyltransferase (EC 2.1.1.250), encoded by MDA3823141.1.

thiamine diphosphate biosynthesis I (E. coli)
- (2R,5Z)-4-methyl-5-[2-(phosphonatooxy)ethylidene]-2,5-dihydro-1,3-thiazole-2-carboxylate + 2 H+ + 4-Amino-2-methyl-5-diphosphomethylpyrimidine -> CO2 + PPi + Thiamine phosphate in the cytosol. thiamin phosphate synthase (EC 2.5.1.3), encoded by MDA3823989.1 or MDA3823991.1.

thiazole biosynthesis II (aerobic bacteria)
- C-terminal Gly-Gly residue + 2 H2O + H+ + (2R,5Z)-4-methyl-5-[2-(phosphonatooxy)ethylidene]-2,5-dihydro-1,3-thiazole-2-carboxylate -> 1-deoxy-D-xylulose5-phosphate + Iminoglycine + C-terminal Gly-NH-CH(2)-C(O)SH residue in the cytosol. thiazole synthase (EC 2.8.1.10), encoded by MDA3823988.1.

pyruvate fermentation to acetate and lactate I
- NAD + CoA + Pyruvate -> NADH + CO2 + Acetyl-CoA in the cytosol. pyruvate:NAD+ 2-oxidoreductase (CoA-acetylating) (EC 1.2.1.-, 1.2.1.M10, 1.2.4.1), encoded by MDA3822126.1.

methylerythritol phosphate pathway I
- Oxidized-flavodoxins + H2O + 1-Hydroxy-2-methyl-2-butenyl 4-diphosphate <-> Reduced-flavodoxins + 2 H+ + 2-C-methyl-D-erythritol2-4-cyclodiphosphate in the cytosol. rxn43581_c0 (EC 1.17.7.3), encoded by MDA3822895.1.

UDP-N-acetyl-beta-L-fucosamine biosynthesis
- UDP-2-acetamido-2,6-dideoxy-beta-L-talose <-> UDP-2-acetamido-2,6-dideoxy-L-galactose(2-) in the cytosol. UDP-2-acetamido-2,6-dideoxy-beta-L-talose 2-epimerase (EC 5.1.3.28), encoded by MDA3824088.1.

lipoate biosynthesis and incorporation III (Bacillus)
- Gcv-H + Octanoyl-ACP <-> N(6)-octanoyl-L-lysine residue + H+ + ACP in the cytosol. octanoyl:GcvH transferase (EC 2.3.1.181), encoded by MDA3823060.1.

glycogen degradation I
- Phosphate + Maltotetraose -> Glucose-1-phosphate + Amylotriose in the cytosol. maltodextrin phosphorylase (EC 2.4.1.1), encoded by MDA3824313.1 or MDA3822625.1 or MDA3823230.1.

Nitrogen metabolism
- Carbamate + 2 H+ -> CO2 + NH3 in the cytosol. carbamate hydro-lyase (EC 3.5.1.110, 4.2.1.104), no gene assigned.

Tryptophan metabolism
- 2-Amino-3-carboxymuconate semialdehyde -> H2O + Quinolinate in the cytosol. rxn02989, no gene assigned.

L-lysine degradation VII
- H2O2 + 2-Oxo-6-aminocaproate -> 5-Aminopentanoate + H2O + CO2 in the cytosol. RXN-8243, no gene assigned.

rubber biosynthesis
- Isopentenyldiphosphate + Farnesyldiphosphate -> trans,trans,cis-Geranylgeranyl diphosphate + PPi + H+ in the cytosol. Farnesyl diphosphate:Isopentenyl diphosphate farnesyl cistransferase (EC 2.5.1.-), no gene assigned.

Biotin metabolism
- 8-Amino-7-oxononanoate + S-Adenosyl-L-methionine -> 7-8-Diaminononanoate + S-Adenosyl-4-methylthio-2-oxobutanoate in the cytosol. S-Adenosyl-L-methionine:8-amino-7-oxononanoate aminotransferase (EC 2.6.1.62), no gene assigned.
- ATP + CO2 + 7-8-Diaminononanoate -> ADP + Phosphate + 3 H+ + Dethiobiotin in the cytosol. 7,8-Diaminononanoate:carbon-dioxide cyclo-ligase (EC 6.3.3.3), no gene assigned.

pyridoxal 5'-phosphate biosynthesis II
- L-Glutamine + ribose-5-phosphate + Glyceraldehyde3-phosphate -> 3 H2O + Phosphate + Pyridoxal phosphate + L-Glutamate + H+ in the cytosol. pyridoxal 5'-phosphate synthase (glutamine hydrolyzing) (EC 4.3.3.6), no gene assigned.

L-histidine degradation II
- H2O + N-Formimino-L-glutamate -> N-formyl-L-glutamate + NH3 in the cytosol. N-formimidoyl-L-glutamate iminohydrolase (EC 3.5.3.13), no gene assigned.
- H2O + N-formyl-L-glutamate -> L-Glutamate + Formate in the cytosol. beta-citryl-L-glutamate hydrolase (EC 3.5.1.68), no gene assigned.

L-histidine degradation V
- Pyruvate + L-Histidine -> L-Alanine in the cytosol. rxn45106_c0 (EC 2.6.1.58), no gene assigned.

mixed acid fermentation
- Phosphate + Oxaloacetate -> Phosphoenolpyruvate + H2CO3 in the cytosol. phosphate:oxaloacetate carboxy-lyase (phosphorylating) (EC 4.1.1.31), no gene assigned.

L-methionine biosynthesis I
- Dehydroalanine -> 2-iminiopropanoate in the cytosol. rxn41492_c0, no gene assigned.
- H2O + 2-iminiopropanoate -> NH3 + Pyruvate in the cytosol. rxn44493_c0, no gene assigned.

L-cysteine degradation II
- L-Cysteine -> H+ + H2S + Dehydroalanine in the cytosol. rxn47875_c0, no gene assigned.